EMBL GEMs Glutamicibacter arilaitensis KLBMP 5180: TCA cycle
Organism: Glutamicibacter arilaitensis KLBMP 5180
3 reactions and 5 genes.
The model file names no subsystems; reactions are grouped by the subsystem or pathway that their identifiers have in BiGG, VMH, KEGG or MetaCyc, so a group may be only a fragment of its pathway.

1. Pyruvate carboxylase, EC 6.4.1.1
   ATP + Bicarbonate + Pyruvate => ADP + H+ + Oxaloacetate + Phosphate  (cytosol)
   Genes: WP_060701226.1 or WP_060701932.1

2. Pyruvate dehydrogenase (dihydrolipoamide dehydrogenase) reversible, EC 1.8.1.4
   Nicotinamide adenine dinucleotide + Dihydrolipoamide => H+ + Nicotinamide adenine dinucleotide - reduced + Lipoamide  (cytosol)
   Genes: WP_060701952.1 or (WP_060700258.1 and WP_060700900.1)

3. Oxoglutarate dehydrogenase (lipoamide), EC 1.2.4.2
   2-Oxoglutarate + H+ + Lipoamide <=> CO2 + S Succinyldihydrolipoamide  (cytosol)